4 hydroxyphenylacetate catabolism in an organism or community that the file does not name
Subsystem of P3_E8 (Mvgnu/glyclact), a genome-scale metabolic model of an organism or community that the file does not name. It holds 9 reactions and 2 genes.
The model file names no subsystems; reactions are grouped by the subsystem or pathway that their identifiers have in BiGG, VMH, KEGG or MetaCyc, so a group may be only a fragment of its pathway.

reaction | equation | compartment | EC | gene rule | PMID
4HOXPACMON: 4 hydroxyphenylacetate 3 monooxygenase nadh | 4 Hydroxyphenylacetic acid C8H8O3 + H+ + Nicotinamide adenine dinucleotide - reduced + O2 => 3-4-Dihydroxyphenylacetate + H2O + Nicotinamide adenine dinucleotide | cytosol | 1.14.14.9 | - | -
34DHPACDO: 3 4 dihydroxyphenylacetate 2 3 dioxygenase | 3-4-Dihydroxyphenylacetate + O2 => 2-Hydroxy-5-carboxymethylmuconate-Semialdehyde + H+ | cytosol | 1.13.11.15 | - | -
CMCMSAD: 4 carboxy 2 hydroxymuconate 6 semialdehyde dehydrogenase | 2-Hydroxy-5-carboxymethylmuconate-Semialdehyde + H2O + Nicotinamide adenine dinucleotide => 5-Carboxymethyl-2-hydroxymuconate + 2 H+ + Nicotinamide adenine dinucleotide - reduced | cytosol | 1.1.1.312, 1.2.1.60 | - | -
CMHMI: 5 carboxymethyl 2 hydroxymuconate delta isomerase | 5-Carboxymethyl-2-hydroxymuconate => 5-Carboxy-2-oxohept-3-enedioate | cytosol | 5.3.3.10 | - | -
OPTCCL: 5 carboxy 2 oxohept 3 enedioate decarboxylation | 5-Carboxy-2-oxohept-3-enedioate + H+ => 2-Hydroxyhepta-2-4-dienedioate + CO2 | cytosol | - | PINHENFL_04446 | -
2HH24DDH: 2hh24dd hydratase | 2-Hydroxyhepta-2-4-dienedioate + H2O => 4-Hydroxy-2-ketopimelate | cytosol | - | - | -
4H2KPILY: 4h2kpi Lyase | 4-Hydroxy-2-ketopimelate => Pyruvate + Succinic semialdehyde | cytosol | 4.1.2.52 | - | -
HPA3MO: 4 hydroxyphenylacetate 3 monooxygenase nadh | 4-Hydroxyphenylacetate + H+ + Nicotinamide adenine dinucleotide - reduced + O2 => 3-4-Dihydroxyphenylacetate + H2O + Nicotinamide adenine dinucleotide | cytosol | 1.14.14.9 | PINHENFL_02295 | -
DHPDO: 3 4 dihydroxyphenylacetate 2 3 dioxygenase | 3-4-Dihydroxyphenylacetate + O2 => 2-Hydroxy-5-carboxymethylmuconate-Semialdehyde + H+ | cytosol | 1.13.11.15 | - | -

Genes: PINHENFL_02295, PINHENFL_04446